Cardiolipin Biosynthesis CL(i-12:0/i-12:0/i-19:0/22:0) (SMP0376530)

Organism: Homo sapiens
Category: Metabolite Pathway / Metabolic

Summary
Cardiolipin (CL) is an important component of the inner mitochondrial membrane where it constitutes about 20% of the total lipid composition. It is essential for the optimal function of numerous enzymes that are involved in mitochondrial energy metabolism (Wikipedia). Cardiolipin biosynthesis occurs mainly in the mitochondria, but there also exists an alternative synthesis route for CDP-diacylglycerol that takes place in the endoplasmic reticulum. This second route may supplement this pathway. All membrane-localized enzymes are coloured dark green in the image. First, dihydroxyacetone phosphate (or glycerone phosphate) from glycolysis is used by the cytosolic enzyme glycerol-3-phosphate dehydrogenase [NAD(+)] to synthesize sn-glycerol 3-phosphate. Second, the mitochondrial outer membrane enzyme glycerol-3-phosphate acyltransferase esterifies an acyl-group to the sn-1 position of sn-glycerol 3-phosphate to form 1-acyl-sn-glycerol 3-phosphate (lysophosphatidic acid or LPA). Third, the enzyme 1-acyl-sn-glycerol-3-phosphate acyltransferase converts LPA into phosphatidic acid (PA or 1,2-diacyl-sn-glycerol 3-phosphate) by esterifying an acyl-group to the sn-2 position of the glycerol backbone. PA is then transferred to the inner mitochondrial membrane to continue cardiolipin synthesis. Fourth, magnesium-dependent phosphatidate cytidylyltransferase catalyzes the conversion of PA into CDP-diacylglycerol. Fifth, CDP-diacylglycerol--glycerol-3-phosphate 3-phosphatidyltransferase synthesizes phosphatidylglycerophosphate (PGP). Sixth, phosphatidylglycerophosphatase and protein-tyrosine phosphatase dephosphorylates PGP to form phosphatidylglycerol (PG). Last, cardiolipin synthase catalyzes the synthesis of cardiolipin by transferring a phosphatidyl group from a second CDP-diacylglycerol to PG. It requires a divalent metal cation cofactor.

Reactions among these elements
1. Dihydroxyacetone phosphate + NADH => Glycerol 3-phosphate + NAD; enzyme: Glycerol-3-phosphate dehydrogenase [NAD(+)], cytoplasmic (GPD1)
2. Isododecanoyl-CoA + Glycerol 3-phosphate => Coenzyme A + LysoPA(i-12:0/0:0); enzyme: Glycerol-3-phosphate acyltransferase (GPAM)
3. LysoPA(i-12:0/0:0) + Isododecanoyl-CoA => PA(i-12:0/i-12:0) + Coenzyme A; enzyme: 1-Acyl-sn-glycerol-3-phosphate acyltransferase epsilon (AGPAT5)
4. Cytidine triphosphate + PA(i-12:0/i-12:0) => Pyrophosphate + CDP-DG(i-12:0/i-12:0); enzyme: Phosphatidate cytidylyltransferase 2 (CDS2)
5. CDP-DG(i-12:0/i-12:0) + Glycerol 3-phosphate => PGP(i-12:0/i-12:0) + Cytidine monophosphate; enzyme: CDP-diacylglycerol--glycerol-3-phosphate 3-phosphatidyltransferase, mitochondrial (PGS1)

Proteins
Glycerol-3-phosphate dehydrogenase [NAD(+)], cytoplasmic (GPD1, P21695); 1-Acyl-sn-glycerol-3-phosphate acyltransferase epsilon (AGPAT5, Q9NUQ2); Phosphatidate cytidylyltransferase 2 (CDS2, O95674); CDP-diacylglycerol--glycerol-3-phosphate 3-phosphatidyltransferase, mitochondrial (PGS1, Q32NB8); Phosphatidylglycerophosphatase and protein-tyrosine phosphatase 1 (PTPMT1, Q8WUK0); Cardiolipin synthase (CRLS1, Q9UJA2); Glycerol-3-phosphate acyltransferase

Genes in the diagram
GPAM

Metabolites
CDP-DG(i-12:0/i-12:0); Coenzyme A; Cytidine monophosphate; Cytidine triphosphate; Dihydroxyacetone phosphate; Glycerol 3-phosphate; Hydrogen Ion; Isododecanoyl-CoA; LysoPA(i-12:0/0:0); NAD; NADH; PA(i-12:0/i-12:0); PG(16:0/16:0); PGP(i-12:0/i-12:0); Phosphate; Pyrophosphate; Water

References
PMID 16678169, PMID 21173190, PMID 22409430, PMID 18238778, PMID 24549054, PMID 7772607, PMID 14702039, PMID 17974005